Path2Models BMID000000142627: genome-scale metabolic model of Psychromonas sp. CNPT3
Generated automatically from KEGG and MetaCyc with the SuBliMinaL Toolbox for the Path2Models project (PMID 24180668). The file also holds 885 placeholder transport steps without genes, one for each metabolite, which are not listed.

The model has 865 reactions, 1713 metabolites and 521 genes. Metabolites by compartment: intracellular 841, extracellular 839, biomass 33.
The model assigns no subsystems; reactions are grouped by the KEGG pathway of their KEGG reaction, so a group may be only a fragment of its pathway. Arrows are two-way because the pipeline did not curate directions.

Subsystems (reactions, genes):
- Purine metabolism: 86, 63
- Pyrimidine metabolism: 71, 51
- Glycolysis / Gluconeogenesis: 38, 37
- Amino sugar and nucleotide sugar metabolism: 37, 36
- Arginine and proline metabolism: 34, 18
- Phenylalanine, tyrosine and tryptophan biosynthesis: 31, 19
- Alanine, aspartate and glutamate metabolism: 29, 26
- Ubiquinone and other terpenoid-quinone biosynthesis: 28, 19
- Pyruvate metabolism: 27, 37
- Fatty acid biosynthesis: 27, 13
- Citrate cycle (TCA cycle): 25, 26
- Porphyrin and chlorophyll metabolism: 24, 18
- Methane metabolism: 23, 35
- Glycine, serine and threonine metabolism: 23, 24
- Aminoacyl-tRNA biosynthesis: 23, 26
- Carbon fixation pathways in prokaryotes: 22, 38
- Lipopolysaccharide biosynthesis: 21, 17
- Folate biosynthesis: 21, 16
- One carbon pool by folate: 20, 10
- Valine, leucine and isoleucine biosynthesis: 20, 11
- Glycerophospholipid metabolism: 20, 13
- Carbon fixation in photosynthetic organisms: 19, 18
- Pentose phosphate pathway: 19, 19
- Pantothenate and CoA biosynthesis: 19, 15
- Fatty acid degradation: 18, 6
- Nitrogen metabolism: 18, 12
- Cysteine and methionine metabolism: 17, 15
- Nicotinate and nicotinamide metabolism: 17, 12
- Reactions with no subsystem: 16, 29
- Vitamin B6 metabolism: 16, 7
- Galactose metabolism: 15, 17
- Biotin metabolism: 15, 14
- Peptidoglycan biosynthesis: 14, 10
- Terpenoid backbone biosynthesis: 14, 10
- Fatty acid elongation: 13, 5
- Lysine biosynthesis: 13, 12
- Glutathione metabolism: 13, 10
- Glyoxylate and dicarboxylate metabolism: 12, 13
- Thiamine metabolism: 12, 12
- Valine, leucine and isoleucine degradation: 11, 9
- Butanoate metabolism: 11, 18
- Histidine metabolism: 11, 10
- Fructose and mannose metabolism: 10, 11
- Starch and sucrose metabolism: 10, 8
- Riboflavin metabolism: 10, 6
- Pentose and glucuronate interconversions: 9, 8
- Biosynthesis of unsaturated fatty acids: 9, 12
- Phenylalanine metabolism: 9, 7
- Glycerolipid metabolism: 8, 9
- Propanoate metabolism: 7, 8
- Selenocompound metabolism: 7, 6
- Tyrosine metabolism: 6, 7
- D-Glutamine and D-glutamate metabolism: 6, 7
- Lipoic acid metabolism: 6, 3
- Cyanoamino acid metabolism: 5, 5
- Taurine and hypotaurine metabolism: 5, 9
- C5-Branched dibasic acid metabolism: 5, 7
- Chloroalkane and chloroalkene degradation: 5, 4
- Inositol phosphate metabolism: 4, 2
- Lysine degradation: 4, 3
- beta-Alanine metabolism: 4, 4
- Chlorocyclohexane and chlorobenzene degradation: 4, 1
- Tryptophan metabolism: 3, 2
- Benzoate degradation: 3, 2
- Aminobenzoate degradation: 3, 3
- Phosphonate and phosphinate metabolism: 3, 4
- Streptomycin biosynthesis: 3, 3
- Butirosin and neomycin biosynthesis: 3, 2
- Nitrotoluene degradation: 3, 1
- Sulfur metabolism: 2, 2
- Geraniol degradation: 2, 1
- Novobiocin biosynthesis: 2, 4
- Isoquinoline alkaloid biosynthesis: 2, 3
- Tropane, piperidine and pyridine alkaloid biosynthesis: 2, 3
- D-Alanine metabolism: 2, 2
- Naphthalene degradation: 2, 3
- Limonene and pinene degradation: 2, 1
- Caprolactam degradation: 2, 1
- Retinol metabolism: 2, 1
- Ascorbate and aldarate metabolism: 1, 1
- Biosynthesis of siderophore group nonribosomal peptides: 1, 1
- Benzoxazinoid biosynthesis: 1, 1
- Dioxin degradation: 1, 1
- Xylene degradation: 1, 1
- Biosynthesis of type II polyketide products: 1, 1
- Glucosinolate biosynthesis: 1, 2
- Arachidonic acid metabolism: 1, 1
- Zeatin biosynthesis: 1, 1
- N-Glycan biosynthesis: 1, 2
- Biosynthesis of ansamycins: 1, 2
- Toluene degradation: 1, 1

Biomass reaction BIOMASS_REACTION: glycine + L-tyrosine zwitterion + L-aspartate(1-) + L-lysinium(1+) + L-threonine zwitterion + L-isoleucine zwitterion + L-leucine zwitterion + L-valine zwitterion + L-argininium(1+) + L-asparagine zwitterion + glutamate(1-) + L-glutamine zwitterion + L-proline + L-histidine zwitterion + L-alanine zwitterion + L-serine + L-cysteine zwitterion + L-methionine zwitterion + L-phenylalanine + L-tryptophan zwitterion + AMP + GMP(3-) + CMP + UMP(2-) + dAMP + dGMP(2-) + dCMP(2-) + dTMP + glycogen + ATP => ADP + phosphate + biomass